AGORA2 Helicobacter pylori UM034: Respiration
Organism: Helicobacter pylori UM034
7 reactions and 7 genes.
Reactions are grouped by the subsystem they have in other AGORA2 strains.

1. ATP synthase (four protons for one ATP), periplasmatic (ATPS4pp)
   ADP [cytoplasm] + 4 proton [periplasm] + hydrogenphosphate [cytoplasm] => ATP [cytoplasm] + Water [cytoplasm] + 3 proton [cytoplasm]

2. cytochrome-c oxidase (2 protons) (CYO1b), EC 1.9.3.1
   2 Ferrocytochrome C + 2 proton + 0.5 O2 => 2 Ferricytochrome c + Water  (cytoplasm)
   Genes: H267_RS0102155 or H267_RS0102150 or H267_RS0102145 or H267_RS0102140

3. Cytochrome oxidase, proton pump (Menaquinol), periplasmatic (CYOmqpp)
   4 proton [cytoplasm] + Menaquinol 8 [cytoplasm] + 0.5 O2 [cytoplasm] => Water [cytoplasm] + 4 proton [periplasm] + Menaquinone 8 [cytoplasm]

4. Fe2 NAD oxidoreductase (FE2DH)
   2 Fe2+ + proton + Nicotinamide adenine dinucleotide <=> 2 Fe3+ + Nicotinamide adenine dinucleotide - reduced  (cytoplasm)
   Genes: H267_RS0102775

5. flavin reductase (NAD) (FLVRx), EC 1.5.1.36, 1.5.1.41
   proton + Nicotinamide adenine dinucleotide - reduced + Riboflavin => Nicotinamide adenine dinucleotide + Reduced riboflavin  (cytoplasm)
   Genes: H267_RS0105560

6. NADH dehydrogenase (ubiquinone-8 & 3.5 protons), periplasmatic (NADH6pp)
   4.5 proton [cytoplasm] + Nicotinamide adenine dinucleotide - reduced [cytoplasm] + Ubiquinone-8 [cytoplasm] => 3.5 proton [periplasm] + Nicotinamide adenine dinucleotide [cytoplasm] + Ubiquinol-8 [cytoplasm]

7. sn-glycerol 3-phosphate:quinone oxidoreductase (SNG3PQOR)
   Glycerol 3-phosphate + Chinone <=> Dihydroxyacetone phosphate + Hydroquinone  (cytoplasm)
   Genes: WP_024117245.1

Genes: H267_RS0102155, H267_RS0102150, H267_RS0102145, H267_RS0102140, H267_RS0102775, H267_RS0105560, WP_024117245.1